Fatty Acid Degradation in an organism or community that the file does not name
Subsystem of E_coli_UTI89 (behzadk/ParaGEM), a genome-scale metabolic model of an organism or community that the file does not name. It holds 3 reactions and 4 genes.
The model file names no subsystems; reactions are grouped by the subsystem or pathway that their identifiers have in BiGG, VMH, KEGG or MetaCyc, so a group may be only a fragment of its pathway.

1. Acyl-CoA dehydrogenase (butanoyl-CoA) (ACOAD1), EC 1.3.99.2
   Crotonoyl-CoA + H+ + NADH → Butanoyl-CoA + NAD+  (cytosol)
   Genes: ABE05555_1 or ABE07363_1

2. Acyl-CoA dehydrogenase (hexanoyl-CoA) (ACOAD2), EC 1.3.1.44
   H+ + Trans-Hex-2-enoyl-CoA + NADH → Hexanoyl-CoA (n-C6:0CoA) + NAD+  (cytosol)
   Genes: ABE05555_1 or ABE05764_1 or ABE07363_1

3. Fatty acid  CoA ligase  tetradecanoate (FACOAL140)
   ATP + CoA + Tetradecanoate (n-C14:0) → AMP + Diphosphate + Tetradecanoyl-CoA (n-C14:0CoA)  (cytosol)
   Genes: ABE08844_1

Genes: ABE05555_1, ABE07363_1, ABE05764_1, ABE08844_1